# Cardiolipin Biosynthesis CL(22:5(7Z,10Z,13Z,16Z,19Z)/18:0/14:0/18:4(6Z,9Z,12Z,15Z)) (SMP0695667)

Organism: Rattus norvegicus
Category: Metabolite Pathway / Metabolic
Propagated by homology from SMP0239

## Summary
Cardiolipin (CL) is an important component of the inner mitochondrial membrane where it constitutes about 20% of the total lipid composition. It is essential for the optimal function of numerous enzymes that are involved in mitochondrial energy metabolism (Wikipedia). Cardiolipin biosynthesis occurs mainly in the mitochondria, but there also exists an alternative synthesis route for CDP-diacylglycerol that takes place in the endoplasmic reticulum. This second route may supplement this pathway. All membrane-localized enzymes are coloured dark green in the image. First, dihydroxyacetone phosphate (or glycerone phosphate) from glycolysis is used by the cytosolic enzyme glycerol-3-phosphate dehydrogenase [NAD(+)] to synthesize sn-glycerol 3-phosphate. Second, the mitochondrial outer membrane enzyme glycerol-3-phosphate acyltransferase esterifies an acyl-group to the sn-1 position of sn-glycerol 3-phosphate to form 1-acyl-sn-glycerol 3-phosphate (lysophosphatidic acid or LPA). Third, the enzyme 1-acyl-sn-glycerol-3-phosphate acyltransferase converts LPA into phosphatidic acid (PA or 1,2-diacyl-sn-glycerol 3-phosphate) by esterifying an acyl-group to the sn-2 position of the glycerol backbone. PA is then transferred to the inner mitochondrial membrane to continue cardiolipin synthesis. Fourth, magnesium-dependent phosphatidate cytidylyltransferase catalyzes the conversion of PA into CDP-diacylglycerol. Fifth, CDP-diacylglycerol--glycerol-3-phosphate 3-phosphatidyltransferase synthesizes phosphatidylglycerophosphate (PGP). Sixth, phosphatidylglycerophosphatase and protein-tyrosine phosphatase dephosphorylates PGP to form phosphatidylglycerol (PG). Last, cardiolipin synthase catalyzes the synthesis of cardiolipin by transferring a phosphatidyl group from a second CDP-diacylglycerol to PG. It requires a divalent metal cation cofactor.

## References
PMID 15057822, PMID 22673903, PMID 15489334, PMID 15632090